One subsystem of AGORA2 Helicobacter pylori GAMchJs106B, a genome-scale metabolic model of Helicobacter pylori GAMchJs106B, version 2.01: 3 reactions and 3 genes.
Reactions are grouped by the subsystem they have in other AGORA2 strains.

- 4-hydroxybenzoate + proton <-> Carbon dioxide + Phenol in the cytoplasm. 4 hydroxybenzoate carboxy lyase phenol forming, encoded by WP_001971363.1.
- 4-nitrophenyl phosphate(2-) + Water -> proton + hydrogenphosphate + 4-Hydroxynitrobenzene, p-Nitrophenol in the cytoplasm. 4-Nitrophenyl phosphate phosphohydrolase (EC 3.1.3.1, 3.1.3.2, 3.1.3.41), encoded by WP_001971998.1.
- Benzamide + Water -> benzoate + Ammonium in the cytoplasm. Acylamide aminohydrolase (EC 3.5.1.4), encoded by HMPREF1431_RS06125.

Subsystem: Aminobenzoate degradation